A KEGG organism pathway
Organism: Mycobacterium canettii CIPT 140070010 (Prokaryotes > Bacteria > Actinomycetota > Mycobacterium)
Derived from the reference map by orthology, which does not show that the pathway is active here.

## Reaction sequence 1
Step 1: L-Valine <=> 3-Methyl-2-oxobutanoic acid. L-Valine + 2-Oxoglutarate <=> 3-Methyl-2-oxobutanoic acid + L-Glutamate (R01214, EC 2.6.1.42). Catalysed by branched-chain amino acid aminotransferase: ilvE (BN42_40127).
Step 2: 3-Methyl-2-oxobutanoic acid => 2-Dehydropantoate. 5,10-Methylenetetrahydrofolate + 3-Methyl-2-oxobutanoic acid + H2O <=> Tetrahydrofolate + 2-Dehydropantoate (R01226, EC 2.1.2.11). Catalysed by 3-methyl-2-oxobutanoate hydroxymethyltransferase: panB (BN42_40146).
Step 3: 2-Dehydropantoate <=> (R)-Pantoate. (R)-Pantoate + NADP+ <=> 2-Dehydropantoate + NADPH + H+ (R02472, EC 1.1.1.169). Catalysed by 2-dehydropantoate 2-reductase: BN42_40554.
Step 4: New starting compound: L-Aspartate => beta-Alanine. L-Aspartate <=> beta-Alanine + CO2 (R00489, EC 4.1.1.11). Catalysed by aspartate 1-decarboxylase: panD (BN42_90100).
Step 5: (R)-Pantoate + beta-Alanine => Pantothenate. ATP + (R)-Pantoate + beta-Alanine <=> AMP + Diphosphate + Pantothenate (R02473, EC 6.3.2.1). Catalysed by pantoate--beta-alanine ligase: panC (BN42_90101).

## Reaction sequence 2
Step 1: Pantothenate => D-4'-Phosphopantothenate. ATP + Pantothenate <=> ADP + D-4'-Phosphopantothenate (R03018, EC 2.7.1.33). Catalysed by type I pantothenate kinase: coaA (BN42_20939); type III pantothenate kinase: BN42_90099.
Step 2: D-4'-Phosphopantothenate => (R)-4'-Phosphopantothenoyl-L-cysteine. CTP + D-4'-Phosphopantothenate + L-Cysteine <=> CMP + Diphosphate + (R)-4'-Phosphopantothenoyl-L-cysteine (R04231, EC 6.3.2.5). Catalysed by phosphopantothenoylcysteine decarboxylase / phosphopantothenate---cysteine ligase: dfp (BN42_21308).
Step 3: (R)-4'-Phosphopantothenoyl-L-cysteine => Pantetheine 4'-phosphate. (R)-4'-Phosphopantothenoyl-L-cysteine <=> Pantetheine 4'-phosphate + CO2 (R03269, EC 4.1.1.36). Catalysed by phosphopantothenoylcysteine decarboxylase / phosphopantothenate---cysteine ligase: dfp.
Step 4: Pantetheine 4'-phosphate <=> Dephospho-CoA. ATP + Pantetheine 4'-phosphate <=> Diphosphate + Dephospho-CoA (R03035, EC 2.7.7.3). Catalysed by pantetheine-phosphate adenylyltransferase: kdtB (BN42_40966).
Step 5: Dephospho-CoA => CoA. ATP + Dephospho-CoA <=> ADP + CoA (R00130, EC 2.7.1.24). Catalysed by dephospho-CoA kinase: coaE (BN42_21555).

## Further reactions
- 3-Aminopropanal => beta-Alanine. 3-Aminopropanal + NAD+ + H2O <=> beta-Alanine + NADH + H+ (R00904, EC 1.2.1.3). Catalysed by aldehyde dehydrogenase (NAD+): BN42_10267, BN42_10186, aldA (BN42_20527).
- Pantetheine 4'-phosphate <=> Dephospho-CoA. Dephospho-CoA + H2O <=> Pantetheine 4'-phosphate + AMP (R03036, EC 3.6.1.9). Catalysed by nucleoside triphosphate diphosphatase: BN42_20846.
- CoA + Apo-[acyl-carrier protein] => Acyl-carrier protein + Adenosine 3',5'-bisphosphate. CoA + Apo-[acyl-carrier protein] <=> Adenosine 3',5'-bisphosphate + Acyl-carrier protein (R01625, EC 2.7.8.7). Catalysed by holo-[acyl-carrier protein] synthase: acpS (BN42_40481).
- Pyruvate => (S)-2-Acetolactate. (S)-2-Acetolactate + CO2 <=> 2 Pyruvate (R00226, EC 2.2.1.6). Catalysed by acetolactate synthase I/II/III large subunit: ilvB (BN42_41011), ilvX (BN42_80003), BN42_50148; acetolactate synthase I/III small subunit: ilvH (BN42_41010).
- (S)-2-Acetolactate => (R)-2,3-Dihydroxy-3-methylbutanoate. (R)-2,3-Dihydroxy-3-methylbutanoate + NADP+ <=> (S)-2-Acetolactate + NADPH + H+ (R04439, EC 1.1.1.86). Catalysed by ketol-acid reductoisomerase: ilvC (BN42_41009).
- (R)-2,3-Dihydroxy-3-methylbutanoate => 3-Methyl-2-oxobutanoic acid. (R)-2,3-Dihydroxy-3-methylbutanoate <=> 3-Methyl-2-oxobutanoic acid + H2O (R04441, EC 4.2.1.9). Catalysed by dihydroxy-acid dehydratase: ilvD (BN42_10233).
- Pantetheine => Pantetheine 4'-phosphate. ATP + Pantetheine <=> ADP + Pantetheine 4'-phosphate (R02971, EC 2.7.1.33). Catalysed by type I pantothenate kinase: coaA; type III pantothenate kinase: BN42_90099.
- N-((R)-Pantothenoyl)-L-cysteine => (R)-4'-Phosphopantothenoyl-L-cysteine. ATP + N-((R)-Pantothenoyl)-L-cysteine <=> ADP + (R)-4'-Phosphopantothenoyl-L-cysteine (R04391, EC 2.7.1.33). Catalysed by type I pantothenate kinase: coaA; type III pantothenate kinase: BN42_90099.

The pathway described above: Pantothenate and CoA biosynthesis - Mycobacterium canettii CIPT 140070010
KEGG pathway mcx00770
Class: Metabolism > Metabolism of cofactors and vitamins

## Modules complete in this genome
- Valine/isoleucine biosynthesis, pyruvate => valine / 2-oxobutanoate => isoleucine (M00019)
- Pantothenate biosynthesis, valine/L-aspartate => pantothenate (M00119)
- Coenzyme A biosynthesis, pantothenate => CoA (M00120)
